One subsystem of SRR9222355.asm1 (Gibbons-Lab/2021_microbiome_course_data), a genome-scale metabolic model of an organism or community that the file does not name: 4 reactions and 5 genes.
The model file names no subsystems; reactions are grouped by the subsystem or pathway that their identifiers have in BiGG, VMH, KEGG or MetaCyc, so a group may be only a fragment of its pathway.

1. FMN reductase  NADPH dependent
   FMN C17H19N4O9P + H+ + NADPH => Flavin mononucleotide reduced C17H21N4O9P + NADP+  (cytosol)

2. Menaquinol oxidase  71 protons
   2 H+ [cytosol] + Menaquinol 7 [cytosol] + 0.5 O2 [cytosol] => H2O [cytosol] + 2 H+ [extracellular space] + Menaquinone 7 [cytosol]
   Genes: k79_18_13 and k79_18_14

3. NADH dehydrogenase  Menaquinone 7  no proton
   H+ + Menaquinone 7 + NADH => Menaquinol 7 + NAD+  (cytosol)
   Genes: k79_97_78

4. Nitrate reductase
   2 H+ [cytosol] + Menaquinol 7 [cytosol] + Nitrate [cytosol] => H2O [cytosol] + 2 H+ [extracellular space] + Menaquinone 7 [cytosol] + Nitrite [cytosol]
   Genes: k79_53_16 or (k79_18_23 and k79_53_16)

Genes: k79_18_13, k79_18_14, k79_97_78, k79_53_16, k79_18_23

Subsystem: Membrane bioenergetics